Cardiolipin Biosynthesis CL(10:0/14:0/15:1(11Z)/25:0) (SMP0003268, PW004066)

Organism: Saccharomyces cerevisiae
Category: Metabolic

Description
The biosynthesis of cardiolipin (CL) begins in the endoplasmic reticulum. Glycerone phosphate interacts with an NADPH resulting in the release of NADP and glycerol 3-phosphate. Glycerol 3-phosphate reacts with glycerol-3-phosphate O-acyltransferase resulting in the release of 1-acyl-sn-glycerol 3-phosphate (lysophosphatidic acid or LysoPA). The resulting compound reacts with an acyl-CoA via lysophosphatidate acyltransferase, resulting in the release of a phosphatidic acid (PA or 1,2-diacyl-sn-glycerol 3-phosphate). Phosphatidic acid is transported to the mitochondrial outer membrane. Once in, it gets transported into the mitochondrial inner membrane. The phosphatidic acid reacts with cytidine triphosphate through a phosphatidate cytidyltransferase resulting in the release of a CDP-diacylglycerol (CDP-DG). The resulting compound reacts with a glycerol 3-phosphate through a CDP-diacylglycerol-glycerol-3-phosphate 3-phosphatidyltransferase resulting in the release of cytidine monophosphate and phosphatidylglycerophosphate (PGP). PGP reacts with phosphatidylglycerophosphatase GEP4 resulting in the release of phosphatidylglycerol (PG). PG reacts with a CDP-DG through a cardiolipin synthase resulting in the release of CL and cytidine monophosphate. Cardiolipin remodelling begins with the removal of an acyl chain to form 1-monolysocardiolipin (1-MLCL) via the lipase Cld1p. This is followed by the enzyme Taz1p transferring an acyl chain from a phospholipid (e.g. phosphatidylcholine) to reform cardiolipin.

Reactions
1. Hydrogen Ion + Glycerone phosphate + NADPH => NADP + Glycerol 3-phosphate
2. (2E)-Hexadecenoyl-CoA + Glycerol 3-phosphate => Coenzyme A + 1-palmitoylglycerol 3-phosphate; catalysed by Glycerol-3-phosphate O-acyltransferase (GPT2, SCT1)
3. Palmityl-CoA + 1-palmitoylglycerol 3-phosphate => Coenzyme A + PA(10:0/14:0); catalysed by oleoyl-CoA: lysophosphatidate acyltransferase (LOA1, ALE1, TGL4, SLC1, TGL5)
4. Transport: PA(10:0/14:0) [Mitochondrial Outer Membrane] => PA(10:0/14:0) [Inner Membrane]; transporter: Ups1/Mdm35p heterodimer (UPS1, MDM35)
5. Transport: PA(10:0/14:0) [Endoplasmic Reticulum] => PA(10:0/14:0) [Mitochondrial Outer Membrane]; transporter: ERMES COMPLEX (MMM1, MDM12, MDM10, MDM34)
6. PA(10:0/14:0) + Cytidine triphosphate + Hydrogen Ion => CDP-DG(10:0/14:0) + Pyrophosphate; catalysed by Phosphatidate cytidylyltransferase (CDS1, TAM41); EC 2.7.7.41
7. CDP-DG(10:0/14:0) + Glycerol 3-phosphate => Cytidine monophosphate + PGP(16:0/16:0) + Hydrogen Ion; catalysed by CDP-diacylglycerol--glycerol-3-phosphate 3-phosphatidyltransferase (PGS1); EC 2.7.8.5
8. Water + PGP(16:0/16:0) => PG(16:0/16:0) + Phosphate; catalysed by Phosphatidylglycerophosphatase GEP4, mitochondrial (GEP4); EC 3.1.3.27
9. PG(16:0/16:0) + CDP-DG(15:1(11Z)/25:0) => Cytidine monophosphate + Hydrogen Ion + CL(10:0/14:0/15:1(11Z)/25:0); catalysed by Cardiolipin synthase (CMP-forming) (CRD1); EC 2.7.8.41
10. CL(10:0/14:0/15:1(11Z)/25:0) => CL(10:0/14:0/15:1(11Z)/25:0) (the change is not specified)
11. CL(10:0/14:0/15:1(11Z)/25:0) => 1-MLCL(0:0/16:0/16:0/16:0); catalysed by lipase Cldp1 (CENPK1137D_3078)
12. 1-MLCL(0:0/16:0/16:0/16:0) => 2-MLCL(16:0/16:0/16:0/0:0)
13. 2-MLCL(16:0/16:0/16:0/0:0) => 2-MLCL(16:0/16:0/16:0/0:0) (the change is not specified)
14. 2-MLCL(16:0/16:0/16:0/0:0) => CL(10:0/14:0/15:1(11Z)/25:0); catalysed by transacylase Taz1p (CENPK1137D_1833)

Proteins
Glycerol-3-phosphate O-acyltransferase 2 (GPT2, P36148); Glycerol-3-phosphate O-acyltransferase 1 (SCT1, P32784); acyl-CoA:lyso-phospholipid acyltransferase (ALE1, Q08548); Probable 1-acyl-sn-glycerol-3-phosphate acyltransferase (SLC1, P33333); Lipase 4 (TGL4, P36165); Lysophosphatidic acid:oleoyl-CoA acyltransferase 1 (LOA1, Q06508); Lipase 5 (TGL5, Q12043); CDP-diacylglycerol--glycerol-3-phosphate 3-phosphatidyltransferase (PGS1, P25578); Phosphatidate cytidylyltransferase, mitochondrial (TAM41, P53230); Phosphatidylglycerophosphatase GEP4, mitochondrial (GEP4, P38812); Protein UPS1, mitochondrial (UPS1, Q05776); Mitochondrial distribution and morphology protein 34 (MDM34, P53083); Phosphatidate cytidylyltransferase (CDS1, P38221); Mitochondrial distribution and morphology protein 35 (MDM35, O60200); Maintenance of mitochondrial morphology protein 1 (MMM1, P41800); Mitochondrial distribution and morphology protein 10 (MDM10, P18409); Mitochondrial distribution and morphology protein 12 (MDM12, Q92328); Cardiolipin synthase (CMP-forming) (CRD1, Q07560); lipase Cldp1 (CENPK1137D_3078, N1P9W4); transacylase Taz1p (CENPK1137D_1833, N1NWI7)

Metabolites
(2E)-Hexadecenoyl-CoA; 1-MLCL(0:0/16:0/16:0/16:0); 1-palmitoylglycerol 3-phosphate; 2-MLCL(16:0/16:0/16:0/0:0); CDP-DG(10:0/14:0); CDP-DG(15:1(11Z)/25:0); CL(10:0/14:0/15:1(11Z)/25:0); Coenzyme A; Cytidine monophosphate; Cytidine triphosphate; Glycerol 3-phosphate; Glycerone phosphate; Hydrogen Ion; NADP; NADPH; PA(10:0/14:0); PG(16:0/16:0); PGP(16:0/16:0); Palmityl-CoA; Phosphate; Pyrophosphate; Water